Histidine metabolism in Lachnospiraceae bacterium sp 8 1 57FAA
Subsystem of AGORA2 Lachnospiraceae bacterium sp 8 1 57FAA, a genome-scale metabolic model of Lachnospiraceae bacterium sp 8 1 57FAA, version 2.01. It holds 11 reactions and 12 genes.
Reactions are grouped by the subsystem they have in other AGORA2 strains.

- ATP + 5-Phospho-alpha-D-ribose 1-diphosphate → Diphosphate + 1-(5-Phosphoribosyl)-ATP in the cytoplasm. ATP phosphoribosyltransferase (EC 2.4.2.17), encoded by 665951.3.179_2.peg or 665951.3.180_1.peg. MetaNetX MNXR68424.
- H2O + 1-(5-Phosphoribosyl)-ATP → H+ + Diphosphate + 1-(5-Phosphoribosyl)-AMP in the cytoplasm. phosphoribosyl-ATP pyrophosphatase (EC 3.6.1.31), encoded by 665951.3.183_5_4.peg or 665951.3.184_5_4.peg. MetaNetX MNXR4426.
- H2O + 1-(5-Phosphoribosyl)-AMP → 1-(5-Phosphoribosyl)-5-[(5-phosphoribosylamino)methylideneamino]imidazole-4-carboxamide in the cytoplasm. phosphoribosyl-AMP cyclohydrolase (EC 3.5.4.19), encoded by 665951.3.183_5_4.peg or 665951.3.184_5_4.peg. MetaNetX MNXR4424.
- 1-(5-Phosphoribosyl)-5-[(5-phosphoribosylamino)methylideneamino]imidazole-4-carboxamide ⇌ 5-[(5-phospho-1-deoxyribulos-1-ylamino)methylideneamino]-1-(5-phosphoribosyl)imidazole-4-carboxamide in the cytoplasm. 1-(5-phosphoribosyl)-5-[(5-phosphoribosylamino)methylideneamino)imidazole-4-carboxamide isomerase (EC 5.3.1.16), encoded by 665951.3.1476_6.peg. MetaNetX MNXR4439.
- L-glutamine + 5-[(5-phospho-1-deoxyribulos-1-ylamino)methylideneamino]-1-(5-phosphoribosyl)imidazole-4-carboxamide → 5-Amino-1-(5-Phospho-D-ribosyl)imidazole-4-carboxamide + D-erythro-1-(Imidazol-4-yl)glycerol 3-phosphate + L-glutamate + H+ in the cytoplasm. Imidazole-glycerol-3-phosphate synthase (EC 2.4.2.-), encoded by 665951.3.2076_7.peg. MetaNetX MNXR31741.
- D-erythro-1-(Imidazol-4-yl)glycerol 3-phosphate → H2O + 3-(Imidazol-4-yl)-2-oxopropyl phosphate in the cytoplasm. imidazoleglycerol-phosphate dehydratase (EC 4.2.1.19), encoded by 665951.3.182_8.peg. MetaNetX MNXR3090.
- 2-Oxoglutarate + L-Histidinol phosphate ⇌ L-glutamate + 3-(Imidazol-4-yl)-2-oxopropyl phosphate in the cytoplasm. Histidinol-phosphate aminotransferase (EC 2.6.1.9), encoded by 665951.3.644_9.peg. MetaNetX MNXR31722.
- H2O + L-Histidinol phosphate → L-Histidinol + phosphate in the cytoplasm. histidinol-phosphatase (EC 3.1.3.15), encoded by 665951.3.2577_11.peg or 665951.3.363_11.peg. MetaNetX MNXR2969.
- H2O + L-Histidinol + 2 NAD+ → 3 H+ + L-histidine + 2 NADH in the cytoplasm. histidinol dehydrogenase (EC 1.1.1.23), encoded by 665951.3.181_15.peg. MetaNetX MNXR2968.
- L-Histidinol + NAD+ ⇌ H+ + L-Histidinal + NADH in the cytoplasm. L-histidinol:NAD+ oxidoreductase, encoded by 665951.3.peg.181. MetaNetX MNXR58251.
- H2O + L-Histidinal + NAD+ → 2 H+ + L-histidine + NADH in the cytoplasm. L-histidinal:NAD+ oxidoreductase, encoded by 665951.3.peg.181. MetaNetX MNXR59227.

Genes: 665951.3.179_2.peg, 665951.3.180_1.peg, 665951.3.181_15.peg, 665951.3.peg.181, 665951.3.2577_11.peg, 665951.3.363_11.peg, 665951.3.644_9.peg, 665951.3.2076_7.peg, 665951.3.182_8.peg, 665951.3.183_5_4.peg, 665951.3.184_5_4.peg, 665951.3.1476_6.peg